One subsystem of v4.1.2 (Halion1/dFBA-Y.lipo), a genome-scale metabolic model of Yarrowia lipolytica: 32 reactions and 15 genes.

reaction | equation | compartment | EC | gene rule | PMID
acetyl-Coa carboxylase | acetyl-CoA + ATP + bicarbonate → ADP + H+ + phosphate + malonyl-CoA | mitochondrion | 6.3.4.14, 6.4.1.2 | YALI0C11407g | 14761959
malonyl-CoA-ACP transacylase | ACP1 + malonyl-CoA ⇌ carboxyacetyl-ACP + CoA | mitochondrion | 2.3.1.39 | (YALI0F30679g and YALI0A19096g and YALI0C19624g and YALI0D14850g) or (YALI0D24629g and YALI0F29975g and YALI0E18590g) | 15387819
B-ketoacyl-ACP synthase (acetoacetyl-ACP) | acetyl-ACP + carboxyacetyl-ACP + H+ → CO2 + ACP1 + acetoacetyl-ACP | mitochondrion | 2.3.1.41 | (YALI0F30679g and YALI0D14850g) or (YALI0F30679g and YALI0D24629g) | 8412701
3-oxoacyl-ACP reductase (3-hydroxybutanoyl-ACP) | H+ + NADPH + acetoacetyl-ACP → NADP(+) + 3-hydroxybutanoyl-ACP | mitochondrion | 1.1.1.100 | YALI0C19965g or YALI0D05929g or YALI0F29975g | 9388293
B-ketoacyl-ACP synthase (3-oxo-hexanoyl-ACP) | carboxyacetyl-ACP + H+ + butanoyl-ACP → CO2 + ACP1 + 3-oxo-hexanoyl-ACP | mitochondrion | 2.3.1.41 | (YALI0F30679g and YALI0D14850g) or (YALI0F30679g and YALI0D24629g) | 8412701
3-oxoacyl-ACP reductase (3-hydroxyhexanoyl-ACP) | H+ + NADPH + 3-oxo-hexanoyl-ACP → NADP(+) + 3-hydroxyhexanoyl-ACP | mitochondrion | 1.1.1.100 | YALI0C19965g or YALI0D05929g or YALI0F29975g | 9388293
B-ketoacyl-ACP synthase (3-oxo-octanoyl-ACP) | carboxyacetyl-ACP + H+ + hexanoyl-ACP → CO2 + ACP1 + 3-oxo-octanoyl-ACP | mitochondrion | 2.3.1.41 | (YALI0F30679g and YALI0D14850g) or (YALI0F30679g and YALI0D24629g) | 8412701
3-oxoacyl-ACP reductase (3-hydroxyoctanoyl-ACP) | H+ + NADPH + 3-oxo-octanoyl-ACP → NADP(+) + 3-hydroxyoctanoyl-ACP | mitochondrion | 1.1.1.100 | YALI0C19965g or YALI0D05929g or YALI0F29975g | 9388293
acetyl-CoA carboxylase, reaction | acetyl-CoA + ATP + bicarbonate → ADP + H+ + malonyl-CoA + phosphate | cytoplasm | 6.3.4.14 | YALI0E30591g and YALI0C11407g | -
fatty-acyl-CoA synthase (n-C16:0CoA) | acetyl-CoA + 21 H+ + 7 malonyl-CoA + 14 NADPH → 7 CO2 + 7 CoA + 7 H2O + 14 NADP(+) + palmitoyl-CoA | cytoplasm | 2.3.1.86 | YALI0B15059g and YALI0B19382g | 22345606
fatty-acyl-CoA synthase (n-C18:0CoA) | acetyl-CoA + 24 H+ + 8 malonyl-CoA + 16 NADPH → 8 CO2 + 8 CoA + 8 H2O + 16 NADP(+) + stearoyl-CoA | cytoplasm | 2.3.1.86 | YALI0B15059g and YALI0B19382g | 22345606
fatty-acid--CoA ligase (decanoate) | ATP + CoA + decanoate ⇌ AMP + decanoyl-CoA + diphosphate | peroxisome | 6.2.1.3 | YALI0E16016g | -
fatty-acid--CoA ligase (dodecanoate) | ATP + CoA + laurate ⇌ AMP + lauroyl-CoA + diphosphate | peroxisome | 6.2.1.3 | YALI0E16016g | -
fatty-acid--CoA ligase (hexadecanoate) | ATP + CoA + palmitate ⇌ AMP + palmitoyl-CoA + diphosphate | peroxisome | 6.2.1.3 | YALI0E16016g | -
fatty-acid--CoA ligase (octanoate) | ATP + CoA + octanoate ⇌ AMP + octanoyl-CoA + diphosphate | peroxisome | 6.2.1.3 | YALI0E16016g | -
fatty-acid--CoA ligase (tetradecanoate) | ATP + CoA + myristate ⇌ AMP + myristoyl-CoA + diphosphate | peroxisome | 6.2.1.3 | YALI0E16016g | -
fatty-acid--CoA ligase (dodecanoate), ER membrane | CoA + ATP + laurate ⇌ lauroyl-CoA + AMP + diphosphate | endoplasmic reticulum membrane | 6.2.1.3 | YALI0D17864g | 22345606
fatty-acid--CoA ligase (tetradecanoate), ER membrane | CoA + ATP + myristate ⇌ myristoyl-CoA + AMP + diphosphate | endoplasmic reticulum membrane | 6.2.1.3 | YALI0D17864g | 22345606
fatty-acid--CoA ligase (hexadecanoate), ER membrane | CoA + ATP + palmitate ⇌ palmitoyl-CoA + AMP + diphosphate | endoplasmic reticulum membrane | 6.2.1.3 | YALI0D17864g | 22345606
fatty-acid--CoA ligase (hexadecenoate), ER membrane | CoA + ATP + palmitoleate ⇌ palmitoleoyl-CoA + AMP + diphosphate | endoplasmic reticulum membrane | 6.2.1.3 | YALI0D17864g | 22345606
fatty-acid--CoA ligase (octadecanoate), ER membrane | CoA + ATP + stearate ⇌ stearoyl-CoA + AMP + diphosphate | endoplasmic reticulum membrane | 6.2.1.3 | YALI0D17864g | 22345606
fatty-acid--CoA ligase (octadecenoate), ER membrane | CoA + ATP + oleate ⇌ oleoyl-CoA + AMP + diphosphate | endoplasmic reticulum membrane | 6.2.1.3 | YALI0D17864g | 22345606
fatty-acid--CoA ligase (dodecanoate), lipid particle | CoA + ATP + laurate ⇌ diphosphate + AMP + lauroyl-CoA | lipid particle | 6.2.1.3 | YALI0D17864g | 22345606
fatty-acid--CoA ligase (tetradecanoate), lipid particle | CoA + ATP + myristate ⇌ diphosphate + AMP + myristoyl-CoA | lipid particle | 6.2.1.3 | YALI0D17864g | 22345606
fatty-acid--CoA ligase (hexadecanoate), lipid particle | CoA + ATP + palmitate ⇌ diphosphate + AMP + palmitoyl-CoA | lipid particle | 6.2.1.3 | YALI0D17864g | 22345606
fatty-acid--CoA ligase (hexadecenoate), lipid particle | CoA + ATP + palmitoleate ⇌ diphosphate + AMP + palmitoleoyl-CoA | lipid particle | 6.2.1.3 | YALI0D17864g | 22345606
fatty-acid--CoA ligase (octadecanoate), lipid particle | CoA + ATP + stearate ⇌ diphosphate + AMP + stearoyl-CoA | lipid particle | 6.2.1.3 | YALI0D17864g | 22345606
fatty-acid--CoA ligase (octadecenoate), lipid particle | CoA + ATP + oleate ⇌ diphosphate + AMP + oleoyl-CoA | lipid particle | 6.2.1.3 | YALI0D17864g | 22345606
fatty-acid--CoA ligase (arachidate), cell envelope | ATP + CoA + arachidate ⇌ AMP + diphosphate + icosanoyl-CoA | cell envelope | 6.2.1.3 | YALI0D17864g | 22345606
fatty-acid--CoA ligase (behenate), cell envelope | ATP + CoA + behenate ⇌ AMP + diphosphate + docosanoyl-CoA | cell envelope | 6.2.1.3 | YALI0D17864g | 22345606
fatty-acid--CoA ligase (lignoceric acid), cell envelope | ATP + CoA + lignoceric acid ⇌ AMP + diphosphate + tetracosanoyl-CoA | cell envelope | 6.2.1.3 | YALI0D17864g | 22345606
fatty-acid--CoA ligase (cerotic acid), cell envelope | ATP + CoA + cerotic acid ⇌ AMP + diphosphate + hexacosanoyl-CoA | cell envelope | 6.2.1.3 | YALI0D17864g | 22345606

Genes: YALI0C11407g, YALI0E30591g, YALI0E16016g, YALI0F30679g, YALI0A19096g, YALI0C19624g, YALI0D14850g, YALI0D24629g, YALI0F29975g, YALI0E18590g, YALI0B15059g, YALI0B19382g, YALI0C19965g, YALI0D05929g, YALI0D17864g

Subsystem: Fatty acid biosynthesis